A KEGG organism pathway
Organism: Alteromonas sp. 76-1 (Prokaryotes > Bacteria > other Gammaproteobacteria > Alteromonas)
Genes are placed on KEGG's reference pathway by orthology. The organism may not use every step.
Only part of this genome's gene assignments is listed here.

[Genes]
- ALT761_00670: DNA primase [K02316; EC 2.7.7.101]

Name of this pathway: DNA replication - Alteromonas sp. 76-1
KEGG pathway alte03030
Class: Genetic Information Processing > Replication and repair
